# Nitrogen cycle - Alcanivorax sp. NBRC 101098
KEGG pathway aln01310
Organism: Alcanivorax sp. NBRC 101098 (Prokaryotes > Bacteria > other Gammaproteobacteria > Alcanivorax)
Genes are placed on KEGG's reference pathway by orthology. The organism may not use every step.
Class: Pathway map

[Dissimilatory nitrate reduction, nitrate => ammonia (module M00530, complete in this genome)]
Step 1: Nitrate => Nitrite. Nitrite + Acceptor + H2O <=> Nitrate + Reduced acceptor (R00798, EC 1.7.99.-). Catalysed by nitrate reductase / nitrite oxidoreductase, alpha subunit: AS19_05630; nitrate reductase / nitrite oxidoreductase, beta subunit: AS19_05620; assimilatory nitrate reductase catalytic subunit: AS19_11550; nitrate reductase gamma subunit: AS19_05600. Alternatively: Nitrate + Hydroquinone <=> Nitrite + Quinone + H2O (R09497, EC 1.7.5.1). Catalysed by nitrate reductase / nitrite oxidoreductase, alpha subunit: AS19_05630; nitrate reductase / nitrite oxidoreductase, beta subunit: AS19_05620; nitrate reductase gamma subunit: AS19_05600.
Step 2: Nitrite => Ammonia. Ammonia + 3 NAD+ + 2 H2O <=> Nitrite + 3 NADH + 3 H+ (R00787, EC 1.7.1.15, 1.7.1.4). Catalysed by nitrite reductase (NADH) large subunit: AS19_11520; nitrite reductase (NADH) small subunit: AS19_11530; nitrite reductase [NAD(P)H] large subunit: AS19_11540.

[Modules complete in this genome]
- Dissimilatory nitrate reduction, nitrate => ammonia (M00530)
